One subsystem of YK0001 (franciscozorrilla/melanie_screen_GEMs), a genome-scale metabolic model of an organism or community that the file does not name: 4 reactions and 1 gene.
The model file names no subsystems; reactions are grouped by the subsystem or pathway that their identifiers have in BiGG, VMH, KEGG or MetaCyc, so a group may be only a fragment of its pathway.

1. Adenosine 5'-phosphosulfate reductase;, EC 1.8.4.10
   Adenosine 5'-phosphosulfate + Reduced thioredoxin → AMP + 2 H+ + Sulfite + Oxidized thioredoxin  (cytosol)

2. Sulfite reductase (NADPH2), EC 1.8.1.2
   5 H+ + 3 NADPH + Sulfite → 3 H2O + Hydrogen sulfide + 3 NADP+  (cytosol)
   Genes: NZ_CP059048_1_486

3. FMNH2 dependent monooxygenase
   Reduced FMN + O2 + Taurine → Aminoacetaldehyde + FMN + H+ + H2O + Sulfite  (cytosol)

4. Metanesulfonate reductase  NADPH2, EC 1.8.2.2
   3 H2O + 3 NADP+ + Methanethiol ⇌ 4 H+ + Methanesulfonate + 3 NADPH  (cytosol)

Subsystem: Sulfur metabolism